NAD metabolism in Escherichia coli 180200
Subsystem of AGORA2 Escherichia coli 180200, a genome-scale metabolic model of Escherichia coli 180200, version 2.01. It holds 22 reactions and 27 genes.

1. L-aspartate oxidase, EC 1.4.3.16
   L-aspartate + Water + O2 → Hydrogen peroxide + Ammonium + Oxaloacetate  (cytosol)
   Genes: WP_024168186.1 or EC180200_RS15530

2. L-aspartate oxidase, EC 1.4.3.16
   L-aspartate + Fumarate → proton + Iminoaspartate + Succinate  (cytosol)

3. quinolinate synthase, EC 4.1.99.-
   Dihydroxyacetone phosphate + Iminoaspartate → 2 Water + hydrogenphosphate + quinolinate(2-)  (cytosol)
   Genes: 1116104.3.1023.peg

4. Nicotinate-Nucleotide Diphosphorylase (Carboxylating), EC 2.4.2.19
   2 proton + 5-Phospho-alpha-D-ribose 1-diphosphate + quinolinate(2-) → Carbon dioxide + Nicotinate D-ribonucleotide + Diphosphate  (cytosol)
   Genes: 1116104.3.425.peg

5. Nicotinate-Nucleotide Adenylyltransferase, EC 2.7.7.1, 2.7.7.18
   ATP + proton + Nicotinate D-ribonucleotide → Deamino-NAD+ + Diphosphate  (cytosol)
   Genes: 1116104.3.928_4.peg

6. NAD synthase (nh3), EC 6.3.1.5, 6.3.5.1
   ATP + Deamino-NAD+ + Ammonium → AMP + proton + Nicotinamide adenine dinucleotide + Diphosphate  (cytosol)
   Genes: 1116104.3.2113.peg

7. NAD Synthase (Glutamine-Hydrolysing), EC 6.3.5.1
   ATP + Deamino-NAD+ + L-glutamine + Water → AMP + L-glutamate + proton + Nicotinamide adenine dinucleotide + Diphosphate  (cytosol)
   Genes: WP_001388183.1

8. Deamino-NAD+ Nucleotidohydrolase, EC 3.6.1.9
   Deamino-NAD+ + Water ⇌ AMP + 2 proton + Nicotinate D-ribonucleotide  (cytosol)
   Genes: WP_001388735.1

9. Nicotinate-nucleotide dimethylbenzimidazole phosphoribosyltransferase, EC 2.4.2.21
   5,6-Dimethylbenzimidazole + Nicotinate D-ribonucleotide → N1-(5-Phospho-alpha-D-ribosyl)-5,6-dimethylbenzimidazole + proton + Nicotinate  (cytosol)
   Genes: EC180200_RS12630 or WP_001193773.1

10. NAPRTase, EC 2.4.2.11
   proton + Nicotinate + 5-Phospho-alpha-D-ribose 1-diphosphate → Nicotinate D-ribonucleotide + Diphosphate  (cytosol)
   Genes: EC180200_RS06975 or WP_001297200.1

11. Nicotinate D-Ribonucleotide Phosphohydrolase, EC 3.1.3.-, 3.1.3.5
   Water + Nicotinate D-ribonucleotide → Nicotinate D-ribonucleoside + hydrogenphosphate  (cytosol)
   Genes: EC180200_RS04285

12. nucleotide phosphatase, EC 2.4.2.1
   proton + Nicotinate + alpha-D-Ribose 1-phosphate ⇌ Nicotinate D-ribonucleoside + hydrogenphosphate  (cytosol)
   Genes: EC180200_RS25840 or WP_000224877.1

13. L-aspartate oxidase, EC 1.4.3.16
   L-aspartate + O2 → Hydrogen peroxide + proton + Iminoaspartate  (cytosol)
   Genes: 1116104.3.2952.peg

14. NAD diphosphatase, EC 3.6.1.22, 3.6.1.9
   Water + Nicotinamide adenine dinucleotide → AMP + 2 proton + NMN  (cytosol)
   Genes: WP_001388735.1

15. nicotinamide-nucleotide adenylyltransferase, EC 2.7.7.1, 2.7.7.18
   ATP + proton + NMN → Nicotinamide adenine dinucleotide + Diphosphate  (cytosol)
   Genes: EC180200_RS25870 or EC180200_RS05050

16. NMN phosphatase, EC 3.1.3.2
   ADP + proton + NMN → ATP + N-Ribosylnicotinamide  (cytosol)
   Genes: EC180200_RS25870 or EC180200_RS02000

17. Purine-Nucleoside Phosphorylase, EC 2.4.2.-, 2.4.2.1
   hydrogenphosphate + N-Ribosylnicotinamide ⇌ proton + Nicotinamide + alpha-D-Ribose 1-phosphate  (cytosol)
   Genes: EC180200_RS25840 or WP_000224877.1

18. nicotinamidase, EC 3.5.1.19
   Water + Nicotinamide → Nicotinate + Ammonium  (cytosol)
   Genes: EC180200_RS11410

19. NAD Kinase, EC 2.7.1.23
   ATP + Nicotinamide adenine dinucleotide → ADP + proton + Nicotinamide adenine dinucleotide phosphate  (cytosol)
   Genes: EC180200_RS15730

20. NAD kinase (dTTP), EC 2.7.1.23
   dTTP + Nicotinamide adenine dinucleotide → dTDP + proton + Nicotinamide adenine dinucleotide phosphate  (cytosol)
   Genes: EC180200_RS15730

21. NADP phosphatase, EC 3.1.3.-, 3.1.3.1, 3.1.3.2
   Water + Nicotinamide adenine dinucleotide phosphate → Nicotinamide adenine dinucleotide + hydrogenphosphate  (cytosol)
   Genes: WP_001388000.1

22. NAD(P) transhydrogenase (B-specific), EC 1.6.1.1
   Nicotinamide adenine dinucleotide + Nicotinamide adenine dinucleotide phosphate - reduced ⇌ Nicotinamide adenine dinucleotide - reduced + Nicotinamide adenine dinucleotide phosphate  (cytosol)
   Genes: (EC180200_RS23385 or WP_001120810.1) or EC180200_RS10530 or (EC180200_RS10525 or WP_001390244.1)